# Metabolic pathways - Rhodococcoides fascians D188 (part 9 of 9)
KEGG pathway rfa01100
Organism: Rhodococcoides fascians D188 (Prokaryotes > Bacteria > Actinomycetota > Rhodococcoides)
Derived from the reference map by orthology, which does not show that the pathway is active here.

## Further reactions
- Formamide <=> Ammonia. Formamide + H2O <=> Formate + Ammonia (R00524, EC 3.5.1.49). Catalysed by formamidase: amdA (A3L23_01936).
- L-Asparagine <=> L-Aspartate. ATP + L-Aspartate + L-Glutamine + H2O <=> AMP + Diphosphate + L-Asparagine + L-Glutamate (R00578, EC 6.3.5.4). Catalysed by asparagine synthase (glutamine-hydrolysing): asnB (A3L23_03900).
- ITP <=> IMP. ITP + H2O <=> IMP + Diphosphate (R00720, EC 3.6.1.66). Catalysed by XTP/dITP diphosphohydrolase: A3L23_03583; nucleoside triphosphate diphosphatase: mazG.
- ITP <=> IDP. ATP + IDP <=> ADP + ITP (R00722, EC 2.7.4.6). Catalysed by nucleoside-diphosphate kinase: ndkA.
- Ethanol <=> Acetaldehyde. Ethanol + NADP+ <=> Acetaldehyde + NADPH + H+ (R00746, EC 1.1.1.2). Catalysed by alcohol dehydrogenase (NADP+): adhC2 (A3L23_02749).
- Ethanol <=> Acetaldehyde. Ethanol + NAD+ <=> Acetaldehyde + NADH + H+ (R00754, EC 1.1.1.1). Catalysed by alcohol dehydrogenase, propanol-preferring: adhT_1.
- Mannitol <=> D-Fructose. Mannitol + NAD+ <=> D-Fructose + NADH + H+ (R00868, EC 1.1.1.67). Catalysed by mannitol 2-dehydrogenase: mtlK_1 (A3L23_01445), mtlK_2 (A3L23_03510).
- D-Sorbitol <=> D-Fructose. D-Sorbitol + NAD+ <=> D-Fructose + NADH + H+ (R00875, EC 1.1.1.14). Catalysed by L-iditol 2-dehydrogenase: gutB_2, gutB_3, gutB_4.
- Dolichyl phosphate D-mannose <=> GDP-mannose + Dolichyl phosphate. GDP-mannose + Dolichyl phosphate <=> GDP + Dolichyl phosphate D-mannose (R01009, EC 2.4.1.83). Catalysed by dolichol-phosphate mannosyltransferase: A3L23_04592.
- D-Ribose <=> D-Ribose 5-phosphate. ATP + D-Ribose <=> ADP + D-Ribose 5-phosphate (R01051, EC 2.7.1.15). Catalysed by ribokinase: rbsK_2 (A3L23_03746).
- O-Acetyl-L-homoserine <=> L-Homocysteine. O-Acetyl-L-homoserine + Hydrogen sulfide <=> L-Homocysteine + Acetate (R01287, EC 2.5.1.49). Catalysed by O-acetylhomoserine (thiol)-lyase: mdeA_1, mdeA_2.
- 5-Methylcytosine <=> Thymine. 5-Methylcytosine + H2O <=> Thymine + Ammonia (R01411, EC 3.5.4.1). Catalysed by cytosine/creatinine deaminase: tadA_2.
- Cob(I)alamin <=> Cobamide coenzyme. ATP + Cob(I)alamin <=> Triphosphate + Cobamide coenzyme (R01492, EC 2.5.1.17). Catalysed by cob(I)alamin adenosyltransferase: A3L23_03288; cob(I)alamin adenosyltransferase: cobO.
- Deoxycytidine <=> dCMP. dCMP + H2O <=> Deoxycytidine + Orthophosphate (R01664, EC 3.1.3.5). Catalysed by 5'-nucleotidase: nagD_2; 5'/3'-nucleotidase: surE.
- Pyridoxal <=> Pyridoxamine. Pyridoxamine + H2O + Oxygen <=> Pyridoxal + Ammonia + Hydrogen peroxide (R01710, EC 1.4.3.5). Catalysed by pyridoxamine 5'-phosphate oxidase: pdxH.
- Pyridoxal <=> Pyridoxine. Pyridoxine + Oxygen <=> Pyridoxal + Hydrogen peroxide (R01711, EC 1.4.3.5). Catalysed by pyridoxamine 5'-phosphate oxidase: pdxH.
- (R)-S-Lactoylglutathione <=> (R)-Lactate. (R)-S-Lactoylglutathione + H2O <=> Glutathione + (R)-Lactate (R01736, EC 3.1.2.6). Catalysed by hydroxyacylglutathione hydrolase: A3L23_04403.
- O-Acetyl-L-homoserine <=> L-Homoserine. Acetyl-CoA + L-Homoserine <=> CoA + O-Acetyl-L-homoserine (R01776, EC 2.3.1.31). Catalysed by homoserine O-acetyltransferase/O-succinyltransferase: metX.
- Quinate <=> 3-Dehydroquinate. Quinate + NAD+ <=> 3-Dehydroquinate + NADH + H+ (R01872, EC 1.1.1.24). Catalysed by quinate/shikimate dehydrogenase (NAD+): aroE_1.
- O-Acetyl-L-homoserine <=> L-Homocysteine. O-Acetyl-L-homoserine + Thiosulfate + Thioredoxin + H+ <=> L-Homocysteine + Sulfite + Thioredoxin disulfide + Acetate (R02026). Catalysed by cystathionine gamma-synthase: metB; O-acetylhomoserine (thiol)-lyase: mdeA_1, mdeA_2.
- Imidazole-4-acetaldehyde <=> Imidazole-4-acetate. Imidazole-4-acetaldehyde + NAD+ + H2O <=> Imidazole-4-acetate + NADH + H+ (R04065, EC 1.2.1.3). Catalysed by aldehyde dehydrogenase (NAD+): ald_1.
- N-Methylhistamine <=> Methylimidazole acetaldehyde. N-Methylhistamine + H2O + Oxygen <=> Methylimidazole acetaldehyde + Ammonia + Hydrogen peroxide (R04674, EC 1.4.3.4). Catalysed by monoamine oxidase: puo_2.
- Methylimidazole acetaldehyde <=> Methylimidazoleacetic acid. Methylimidazole acetaldehyde + NAD+ + H2O <=> Methylimidazoleacetic acid + NADH + H+ (R04996, EC 1.2.1.5). Catalysed by aldehyde dehydrogenase (NAD(P)+): A3L23_01358.
- Nicotinamide-beta-riboside <=> Nicotinamide. Nicotinamide-beta-riboside + Orthophosphate <=> Nicotinamide + alpha-D-Ribose 1-phosphate (R02294, EC 2.4.2.1). Catalysed by purine-nucleoside phosphorylase: punA.
- Nicotinamide-beta-riboside <=> Nicotinamide D-ribonucleotide. Nicotinamide D-ribonucleotide + H2O <=> Nicotinamide-beta-riboside + Orthophosphate (R02323, EC 3.1.3.5). Catalysed by 5'-nucleotidase: nagD_2; 5'/3'-nucleotidase: surE.
- Nicotinamide D-ribonucleotide <=> NAD+. NAD+ + H2O <=> AMP + Nicotinamide D-ribonucleotide (R00103, EC 3.6.1.22, 3.6.1.9). Catalysed by NAD+ diphosphatase: nudC_3; nucleoside triphosphate diphosphatase: mazG.
- Nicotinamide D-ribonucleotide <=> NAD+. ATP + Nicotinamide D-ribonucleotide <=> Diphosphate + NAD+ (R00137, EC 2.7.7.18). Catalysed by nicotinate-nucleotide adenylyltransferase: nadD.
- Nicotinamide D-ribonucleotide <=> Nicotinate D-ribonucleotide. Nicotinamide D-ribonucleotide + H2O <=> Nicotinate D-ribonucleotide + Ammonia (R02322, EC 3.5.1.42). Catalysed by nicotinamide-nucleotide amidase: cinA_2 (A3L23_00958).
- Deoxycytidine <=> Deoxyuridine. Deoxycytidine + H2O <=> Deoxyuridine + Ammonia (R02485, EC 3.5.4.5). Catalysed by cytidine deaminase: cdd.
- Deoxyuridine <=> dUMP. dUMP + H2O <=> Deoxyuridine + Orthophosphate (R02102, EC 3.1.3.5). Catalysed by 5'-nucleotidase: nagD_2; 5'/3'-nucleotidase: surE.
- Deoxyuridine <=> Uracil. Deoxyuridine + Orthophosphate <=> Uracil + 2-Deoxy-D-ribose 1-phosphate (R02484, EC 2.4.2.4, 2.4.2.1). Catalysed by thymidine phosphorylase: deoA; purine-nucleoside phosphorylase: punA.
- (R)-S-Lactoylglutathione <=> Methylglyoxal. (R)-S-Lactoylglutathione <=> Glutathione + Methylglyoxal (R02530, EC 4.4.1.5). Catalysed by lactoylglutathione lyase: A3L23_02934.
- beta-D-Fructose 6-phosphate <=> alpha-D-Glucose 6-phosphate. alpha-D-Glucose 6-phosphate <=> beta-D-Fructose 6-phosphate (R02740, EC 5.3.1.9). Catalysed by glucose-6-phosphate isomerase: pgi.
- 2-Deoxy-D-ribose 5-phosphate <=> D-Glyceraldehyde 3-phosphate. 2-Deoxy-D-ribose 5-phosphate <=> D-Glyceraldehyde 3-phosphate + Acetaldehyde (R01066, EC 4.1.2.4). Catalysed by deoxyribose-phosphate aldolase: deoC (A3L23_02763).
- 2-Deoxy-D-ribose 5-phosphate <=> Deoxyribose. 2-Deoxy-D-ribose 5-phosphate + ADP <=> Deoxyribose + ATP (R02750, EC 2.7.1.15). Catalysed by ribokinase: rbsK_2.
- 3-Oxoacyl-[acyl-carrier protein] <=> (3R)-3-Hydroxyacyl-[acyl-carrier protein]. (3R)-3-Hydroxyacyl-[acyl-carrier protein] + NADP+ <=> 3-Oxoacyl-[acyl-carrier protein] + NADPH + H+ (R02767, EC 1.1.1.100). Catalysed by 3-oxoacyl-[acyl-carrier protein] reductase: fabG_1, fabG_4, fabG_8, novJ, ped, budC_3.
- UDP-N-acetylmuramoyl-L-alanine <=> UDP-N-acetylmuramoyl-L-alanyl-D-glutamate. ATP + UDP-N-acetylmuramoyl-L-alanine + D-Glutamate <=> ADP + Orthophosphate + UDP-N-acetylmuramoyl-L-alanyl-D-glutamate (R02783, EC 6.3.2.9). Catalysed by UDP-N-acetylmuramoylalanine--D-glutamate ligase: murD_2 (A3L23_03949).
- UDP-N-acetylmuramoyl-L-alanyl-gamma-D-glutamyl-L-lysine <=> UDPMurNAc(oyl-L-Ala-D-gamma-Glu-L-Lys-D-Ala-D-Ala). ATP + UDP-N-acetylmuramoyl-L-alanyl-gamma-D-glutamyl-L-lysine + D-Alanyl-D-alanine <=> ADP + Orthophosphate + UDPMurNAc(oyl-L-Ala-D-gamma-Glu-L-Lys-D-Ala-D-Ala) (R04573, EC 6.3.2.10). Catalysed by UDP-N-acetylmuramoyl-tripeptide--D-alanyl-D-alanine ligase: murF.
- UDPMurNAc(oyl-L-Ala-D-gamma-Glu-L-Lys-D-Ala-D-Ala) <=> MurAc(oyl-L-Ala-D-gamma-Glu-L-Lys-D-Ala-D-Ala)-diphospho-undecaprenol. UDPMurNAc(oyl-L-Ala-D-gamma-Glu-L-Lys-D-Ala-D-Ala) + di-trans,poly-cis-Undecaprenyl phosphate <=> UMP + MurAc(oyl-L-Ala-D-gamma-Glu-L-Lys-D-Ala-D-Ala)-diphospho-undecaprenol (R05629, EC 2.7.8.13). Catalysed by phospho-N-acetylmuramoyl-pentapeptide-transferase: mraY_1, mraY_2.
- MurAc(oyl-L-Ala-D-gamma-Glu-L-Lys-D-Ala-D-Ala)-diphospho-undecaprenol <=> Undecaprenyl-diphospho-N-acetylmuramoyl-(N-acetylglucosamine)-L-alanyl-gamma-D-glutamyl-L-lysyl-D-alanyl-D-alanine. MurAc(oyl-L-Ala-D-gamma-Glu-L-Lys-D-Ala-D-Ala)-diphospho-undecaprenol + UDP-N-acetyl-alpha-D-glucosamine <=> Undecaprenyl-diphospho-N-acetylmuramoyl-(N-acetylglucosamine)-L-alanyl-gamma-D-glutamyl-L-lysyl-D-alanyl-D-alanine + UDP (R05662, EC 2.4.1.227). Catalysed by UDP-N-acetylglucosamine--N-acetylmuramyl-(pentapeptide) pyrophosphoryl-undecaprenol N-acetylglucosamine transferase: murG_2.
- Undecaprenyl-diphospho-N-acetylmuramoyl-(N-acetylglucosamine)-L-alanyl-gamma-D-glutamyl-L-lysyl-D-alanyl-D-alanine <=> Undecaprenyl-diphospho-N-acetylmuramoyl-(N-acetylglucosamine)-L-alanyl-D-isoglutaminyl-L-lysyl-D-alanyl-D-alanine. ATP + Undecaprenyl-diphospho-N-acetylmuramoyl-(N-acetylglucosamine)-L-alanyl-gamma-D-glutamyl-L-lysyl-D-alanyl-D-alanine + Ammonia <=> ADP + Orthophosphate + Undecaprenyl-diphospho-N-acetylmuramoyl-(N-acetylglucosamine)-L-alanyl-D-isoglutaminyl-L-lysyl-D-alanyl-D-alanine (R05030, EC 6.3.5.13). Catalysed by lipid II isoglutaminyl synthase (glutamine-hydrolysing): cobQ_1 (A3L23_02355); lipid II isoglutaminyl synthase (glutamine-hydrolysing): murD_1 (A3L23_02356).
- XTP <=> Xanthosine 5'-phosphate. XTP + H2O <=> Xanthosine 5'-phosphate + Diphosphate (R02720, EC 3.6.1.66). Catalysed by XTP/dITP diphosphohydrolase: A3L23_03583.
- 5-Hydroxyindoleacetaldehyde <=> Serotonin. Serotonin + H2O + Oxygen <=> 5-Hydroxyindoleacetaldehyde + Ammonia + Hydrogen peroxide (R02908, EC 1.4.3.4). Catalysed by monoamine oxidase: puo_2.
- Pantetheine <=> Pantetheine 4'-phosphate. ATP + Pantetheine <=> ADP + Pantetheine 4'-phosphate (R02971, EC 2.7.1.33). Catalysed by type I pantothenate kinase: coaA_2; type III pantothenate kinase: coaX.
- UDP-N-acetylmuramoyl-L-alanine <=> UDP-N-acetylmuramate. ATP + UDP-N-acetylmuramate + L-Alanine <=> ADP + Orthophosphate + UDP-N-acetylmuramoyl-L-alanine (R03193, EC 6.3.2.8). Catalysed by UDP-N-acetylmuramate--alanine ligase: murC (A3L23_03952).
- O-Acetyl-L-homoserine <=> L-Cystathionine. O-Acetyl-L-homoserine + L-Cysteine <=> L-Cystathionine + Acetate (R03217, EC 2.5.1.48). Catalysed by cystathionine gamma-synthase: metB.
- 4-Trimethylammoniobutanal <=> 4-Trimethylammoniobutanoate. 4-Trimethylammoniobutanal + NAD+ + H2O <=> 4-Trimethylammoniobutanoate + NADH + H+ (R03283, EC 1.2.1.3). Catalysed by aldehyde dehydrogenase (NAD+): ald_1.
- 2-Carboxy-2,5-dihydro-5-oxofuran-2-acetate <=> 3-Carboxy-cis,cis-muconate (R03307, EC 5.5.1.2). Catalysed by 3-carboxy-cis,cis-muconate cycloisomerase: pcaB (A3L23_03719).
- 3-Carboxy-cis,cis-muconate <=> 3,4-Dihydroxybenzoate. 3,4-Dihydroxybenzoate + Oxygen <=> 3-Carboxy-cis,cis-muconate (R01631, EC 1.13.11.3). Catalysed by protocatechuate 3,4-dioxygenase, alpha subunit: pcaG (A3L23_03720); protocatechuate 3,4-dioxygenase, beta subunit: pcaH (A3L23_03721).
- 2-Carboxy-2,5-dihydro-5-oxofuran-2-acetate <=> 2-Oxo-2,3-dihydrofuran-5-acetate. 2-Carboxy-2,5-dihydro-5-oxofuran-2-acetate <=> 2-Oxo-2,3-dihydrofuran-5-acetate + CO2 (R03470, EC 4.1.1.44). Catalysed by 3-oxoadipate enol-lactonase / 4-carboxymuconolactone decarboxylase: catD.
- 3'-AMP <=> Adenosine. 3'-AMP + H2O <=> Adenosine + Orthophosphate (R01562, EC 3.1.3.6). Catalysed by 5'/3'-nucleotidase: surE.
- 3'-UMP <=> Uridine. 3'-UMP + H2O <=> Uridine + Orthophosphate (R01877, EC 3.1.3.6). Catalysed by 5'/3'-nucleotidase: surE.
- Carbamate <=> Carbamoyl phosphate. ATP + Carbamate <=> ADP + Carbamoyl phosphate (R01395, EC 6.3.5.5). Catalysed by carbamoyl-phosphate synthase large subunit: carB_1; carbamoyl-phosphate synthase small subunit: carA_1.
- D-Allose 6-phosphate <=> D-Allulose 6-phosphate (R09030, EC 5.3.1.6). Catalysed by ribose 5-phosphate isomerase B: rpiB.
- L-Selenocysteine <=> L-Alanine + Hydrogen selenide. L-Selenocysteine + Reduced acceptor <=> Hydrogen selenide + L-Alanine + Acceptor (R03599, EC 4.4.1.16). Catalysed by cysteine desulfurase / selenocysteine lyase: csd_2 (A3L23_04330).
- Aminoacetone <=> Methylglyoxal. Aminoacetone + H2O + Oxygen <=> Methylglyoxal + Ammonia + Hydrogen peroxide (R02529, EC 1.4.3.21, 1.4.3.4). Catalysed by monoamine oxidase: puo_2; primary-amine oxidase: maoII.
- Phylloquinone <=> Phylloquinol. Phylloquinone + NADH + H+ <=> Phylloquinol + NAD+ (R03816, EC 1.6.5.2). Catalysed by NAD(P)H dehydrogenase (quinone): kefF_1, kefF_2; NAD(P)H dehydrogenase (quinone): A3L23_00976; NAD(P)H dehydrogenase (quinone): qorB.
- Glutaminyl-tRNA <=> L-Glutamyl-tRNA(Gln). Glutaminyl-tRNA + L-Glutamate + Orthophosphate + ADP <=> L-Glutamyl-tRNA(Gln) + L-Glutamine + ATP + H2O (R03905, EC 6.3.5.7). Catalysed by aspartyl-tRNA(Asn)/glutamyl-tRNA(Gln) amidotransferase subunit A: gatA_3 (A3L23_03450), gatA_4 (A3L23_04747); aspartyl-tRNA(Asn)/glutamyl-tRNA(Gln) amidotransferase subunit B: gatB (A3L23_04740); aspartyl-tRNA(Asn)/glutamyl-tRNA(Gln) amidotransferase subunit C: gatC (A3L23_04748).
- 3'-CMP <=> Cytidine. 3'-CMP + H2O <=> Cytidine + Orthophosphate (R02370, EC 3.1.3.6). Catalysed by 5'/3'-nucleotidase: surE.
- 3-Hydroxyisovaleryl-CoA <=> 3-Methylcrotonyl-CoA. 3-Hydroxyisovaleryl-CoA <=> 3-Methylcrotonyl-CoA + H2O (R04137, EC 4.2.1.17). Catalysed by enoyl-CoA hydratase: echA8_2, A3L23_04767; 3-hydroxyacyl-CoA dehydrogenase / enoyl-CoA hydratase / 3-hydroxybutyryl-CoA epimerase: fadB_3, fadJ.
- (2S,3S)-3-Hydroxy-2-methylbutanoyl-CoA <=> 2-Methylacetoacetyl-CoA. (2S,3S)-3-Hydroxy-2-methylbutanoyl-CoA + NAD+ <=> 2-Methylacetoacetyl-CoA + NADH + H+ (R04203, EC 1.1.1.35). Catalysed by 3-hydroxyacyl-CoA dehydrogenase / enoyl-CoA hydratase / 3-hydroxybutyryl-CoA epimerase: fadB_3, fadJ.
- (2S,3S)-3-Hydroxy-2-methylbutanoyl-CoA <=> 2-Methylbut-2-enoyl-CoA. (2S,3S)-3-Hydroxy-2-methylbutanoyl-CoA <=> 2-Methylbut-2-enoyl-CoA + H2O (R04204, EC 4.2.1.17). Catalysed by enoyl-CoA hydratase: echA8_2, A3L23_04767; 3-hydroxyacyl-CoA dehydrogenase / enoyl-CoA hydratase / 3-hydroxybutyryl-CoA epimerase: fadB_3, fadJ.
- 2-Methylbut-2-enoyl-CoA <=> (S)-2-Methylbutanoyl-CoA. (S)-2-Methylbutanoyl-CoA + Acceptor <=> 2-Methylbut-2-enoyl-CoA + Reduced acceptor (R03172, EC 1.3.8.5, 1.3.8.7). Catalysed by acyl-CoA dehydrogenase: bbsG_1, A3L23_01103, bbsG_3, mmgC_4, A3L23_04622, bcd_2; short-chain 2-methylacyl-CoA dehydrogenase: acdA_6.
- 4-Hydroxyphenylethanol <=> 4-Hydroxyphenylacetaldehyde. 4-Hydroxyphenylethanol + NAD+ <=> 4-Hydroxyphenylacetaldehyde + NADH + H+ (R04304, EC 1.1.1.90). Catalysed by aryl-alcohol dehydrogenase: xylB_1.
- 3-(3-Hydroxyphenyl)propanoic acid <=> 3-(2,3-Dihydroxyphenyl)propanoate. 3-(3-Hydroxyphenyl)propanoic acid + Oxygen + NADH + H+ <=> 3-(2,3-Dihydroxyphenyl)propanoate + H2O + NAD+ (R06786, EC 1.14.13.127). Catalysed by 3-(3-hydroxy-phenyl)propionate hydroxylase: mhpA.
- Phenylpropanoate <=> cis-3-(Carboxy-ethyl)-3,5-cyclo-hexadiene-1,2-diol. Phenylpropanoate + Oxygen + NADH + H+ <=> cis-3-(Carboxy-ethyl)-3,5-cyclo-hexadiene-1,2-diol + NAD+ (R06782, EC 1.14.12.19). Catalysed by 3-phenylpropionate/trans-cinnamate dioxygenase ferredoxin reductase component: thcD_1, bedA, thcD_2, camA; 3-phenylpropionate/trans-cinnamate dioxygenase ferredoxin component: hcaC.
- 5-Hydroxyindoleacetaldehyde <=> 5-Hydroxyindoleacetate. 5-Hydroxyindoleacetaldehyde + NAD+ + H2O <=> 5-Hydroxyindoleacetate + H+ + NADH (R04903, EC 1.2.1.3). Catalysed by aldehyde dehydrogenase (NAD+): ald_1.
- 5-Hydroxykynurenamine <=> 4,6-Dihydroxyquinoline. 5-Hydroxykynurenamine + H2O + Oxygen <=> 4,6-Dihydroxyquinoline + Ammonia + Hydrogen peroxide + H2O (R04908, EC 1.4.3.4). Catalysed by monoamine oxidase: puo_2.
- 5-Hydroxykynurenamine <=> 5-Hydroxykynurenine. 5-Hydroxykynurenamine + CO2 <=> 5-Hydroxykynurenine (R04909, EC 4.1.1.28). Catalysed by aromatic-L-amino-acid/L-tryptophan decarboxylase: ddc.
- L-Selenocysteine <=> L-Selenocystathionine. O-Phosphorylhomoserine + L-Selenocysteine <=> L-Selenocystathionine + Orthophosphate (R04944, EC 2.5.1.48). Catalysed by cystathionine gamma-synthase: metB.
- Selenohomocysteine <=> L-Selenomethionine. Selenohomocysteine + 5-Methyltetrahydropteroyltri-L-glutamate <=> L-Selenomethionine + Tetrahydropteroyltri-L-glutamate (R09365, EC 2.1.1.13, 2.1.1.14). Catalysed by 5-methyltetrahydrofolate--homocysteine methyltransferase: metH; 5-methyltetrahydropteroyltriglutamate--homocysteine methyltransferase: metE.
- L-Selenomethionine <=> Selenomethionyl-tRNA(Met). ATP + L-Selenomethionine + tRNA(Met) <=> AMP + Diphosphate + Selenomethionyl-tRNA(Met) (R04773, EC 6.1.1.10). Catalysed by methionyl-tRNA synthetase: metG (A3L23_00540).
- L-Selenocysteine <=> L-Selenocystathionine. O-Succinyl-L-homoserine + L-Selenocysteine <=> L-Selenocystathionine + Succinate (R04946, EC 2.5.1.48). Catalysed by cystathionine gamma-synthase: metB.
- Guanosine 3'-phosphate <=> Guanosine. Guanosine 3'-phosphate + H2O <=> Guanosine + Orthophosphate (R02148, EC 3.1.3.6). Catalysed by 5'/3'-nucleotidase: surE.
- trans-3-Chloroacrylic acid <=> trans-3-Chloroallyl aldehyde. trans-3-Chloroallyl aldehyde + H2O <=> trans-3-Chloroacrylic acid + 2 H+ (R05237, EC 1.2.1.3). Catalysed by aldehyde dehydrogenase (NAD+): ald_1.
- trans-3-Chloroallyl aldehyde <=> trans-3-Chloro-2-propene-1-ol. trans-3-Chloro-2-propene-1-ol + NAD+ <=> trans-3-Chloroallyl aldehyde + NADH + H+ (R05233, EC 1.1.1.1). Catalysed by alcohol dehydrogenase, propanol-preferring: adhT_1.
- cis-3-Chloroacrylic acid <=> cis-3-Chloroallyl aldehyde. cis-3-Chloroallyl aldehyde + H2O <=> cis-3-Chloroacrylic acid + 2 H+ (R05238, EC 1.2.1.3). Catalysed by aldehyde dehydrogenase (NAD+): ald_1.
- cis-3-Chloroallyl aldehyde <=> cis-3-Chloro-2-propene-1-ol. cis-3-Chloro-2-propene-1-ol + NAD+ <=> cis-3-Chloroallyl aldehyde + NADH + H+ (R05234, EC 1.1.1.1). Catalysed by alcohol dehydrogenase, propanol-preferring: adhT_1.
- Chloroacetic acid <=> Chloroacetaldehyde. Chloroacetaldehyde + NAD+ + H2O <=> Chloroacetic acid + NADH + H+ (R05286, EC 1.2.1.3). Catalysed by aldehyde dehydrogenase (NAD+): ald_1.
- Chloroacetic acid <=> Glycolate. Chloroacetic acid + H2O <=> Glycolate + Hydrochloric acid (R05287, EC 3.8.1.2). Catalysed by 2-haloacid dehalogenase: dhlB (A3L23_00078), hdl_IVa (A3L23_03069).
- Adipyl-CoA <=> 5-Carboxy-2-pentenoyl-CoA. Adipyl-CoA + FAD <=> 5-Carboxy-2-pentenoyl-CoA + FADH2 (R06943, EC 1.3.99.-). Catalysed by acyl-CoA dehydrogenase: mmgC_2 (A3L23_00975).
- 2-Chloromaleylacetate <=> 2-Maleylacetate. 2-Chloromaleylacetate + NADH <=> 2-Maleylacetate + NAD+ + Cl- (R05355, EC 1.3.1.32). Catalysed by maleylacetate reductase: tfdF.
- cis-2-Chloro-4-carboxymethylenebut-2-en-1,4-olide <=> 2-Chloromaleylacetate. cis-2-Chloro-4-carboxymethylenebut-2-en-1,4-olide + H2O <=> 2-Chloromaleylacetate (R05511, EC 3.1.1.45). Catalysed by carboxymethylenebutenolidase: clcD.
- 4-Chlorophenol <=> 4-Chlorocatechol. 4-Chlorophenol + Oxygen + NADPH + H+ <=> 4-Chlorocatechol + NADP+ + H2O (R05441, EC 1.14.13.20). Catalysed by 2,4-dichlorophenol 6-monooxygenase: tfdB (A3L23_01332).
- D-Galactarate <=> 5-Dehydro-4-deoxy-D-glucarate. D-Galactarate <=> 5-Dehydro-4-deoxy-D-glucarate + H2O (R05608, EC 4.2.1.42). Catalysed by L-talarate/galactarate dehydratase: A3L23_01457.
- Cobalt-precorrin 3 <=> Cobalt-precorrin 4. Cobalt-precorrin 3 + S-Adenosyl-L-methionine <=> Cobalt-precorrin 4 + S-Adenosyl-L-homocysteine (R05809, EC 2.1.1.131). Catalysed by precorrin-2 C20-methyltransferase / precorrin-3B C17-methyltransferase: cobIJ.
- L-Allothreonine <=> Glycine. L-Allothreonine <=> Glycine + Acetaldehyde (R06171, EC 4.1.2.48). Catalysed by threonine aldolase: ltaE.
- 4'-Hydroxyacetophenone <=> 4-Hydroxyphenyl acetate. 4'-Hydroxyacetophenone + NADPH + H+ + Oxygen <=> 4-Hydroxyphenyl acetate + NADP+ + H2O (R06892, EC 1.14.13.84). Catalysed by 4-hydroxyacetophenone monooxygenase: hapE_2 (A3L23_03397).
- 4-Fluorocatechol <=> 3-Fluoro-cis,cis-muconate. 4-Fluorocatechol + Oxygen <=> 3-Fluoro-cis,cis-muconate (R08115, EC 1.13.11.1). Catalysed by catechol 1,2-dioxygenase: clcA.
- 4-Fluoromuconolactone <=> 2-Maleylacetate. 4-Fluoromuconolactone + H2O <=> 2-Maleylacetate + Hydrofluoric acid (R08121, EC 3.1.1.45). Catalysed by carboxymethylenebutenolidase: clcD.
- Biotin sulfoxide <=> Biotin. Biotin sulfoxide + NADPH + H+ <=> Biotin + NADP+ + H2O (R10127, EC 1.-.-.-). Catalysed by biotin/methionine sulfoxide reductase: dorA (A3L23_04442).
- Propane <=> Propan-2-ol. Propane + NADH + H+ + Oxygen <=> Propan-2-ol + NAD+ + H2O (R10702, EC 1.14.13.227). Catalysed by propane 2-monooxygenase large subunit: mmoX (A3L23_02108); propane 2-monooxygenase small subunit: mmoY (A3L23_02106); propane monooxygenase reductase component: mmoC (A3L23_02107); propane monooxygenase coupling protein: A3L23_02105.
- Propan-2-ol <=> Acetone. Propan-2-ol + NAD+ <=> Acetone + NADH + H+ (R10703, EC 1.1.1.-). Catalysed by NAD+-dependent secondary alcohol dehydrogenase Adh1: adhT_2 (A3L23_02700).
- (S)-2-Aminobutanoate <=> 2-Oxobutanoate. (S)-2-Aminobutanoate + 2-Oxoglutarate <=> 2-Oxobutanoate + L-Glutamate (R10991, EC 2.6.1.42). Catalysed by branched-chain amino acid aminotransferase: ilvE_1, ilvE_2.
- (S)-2-Aminobutanoate <=> gamma-L-Glutamyl-L-2-aminobutyrate. ATP + L-Glutamate + (S)-2-Aminobutanoate <=> ADP + Orthophosphate + gamma-L-Glutamyl-L-2-aminobutyrate (R10993, EC 6.3.2.2). Catalysed by glutamate---cysteine ligase: egtA.
- Oxamate <=> Oxalate. Oxamate + H2O <=> Oxalate + Ammonia (R11617, EC 3.5.1.126). Catalysed by oxamate amidohydrolase: ywrD (A3L23_00931).
- Triacylated phosphatidyl-myo-inositol tetramannoside <=> Triacylated phosphatidyl-myo-inositol pentamannoside. beta-D-Mannosylphosphodecaprenol + Triacylated phosphatidyl-myo-inositol tetramannoside <=> Decaprenol phosphate + Triacylated phosphatidyl-myo-inositol pentamannoside (R11997, EC 2.4.1.-). Catalysed by alpha-1,2-mannosyltransferase: pimE (A3L23_03063).
- Bilirubin <=> Biliverdin. Bilirubin + Oxidised coenzyme F420-(gamma-Glu)n <=> Biliverdin + Reduced coenzyme F420-(gamma-Glu)n (R12481, EC 1.3.98.-). Catalysed by F420H(2)-dependent biliverdin reductase: A3L23_04247.
- 2-Aminoethylphosphonate <=> Phosphonoacetaldehyde. 2-Aminoethylphosphonate + Oxygen + H2O <=> Phosphonoacetaldehyde + Ammonia + Hydrogen peroxide (R13389, EC 1.5.3.27). Catalysed by 2-(methylaminoethyl)phosphonate oxidase: dadA (A3L23_03604).
- Acyl-[acyl-carrier protein] + Malonyl-[acyl-carrier protein] <=> 3-Oxoacyl-[acyl-carrier protein] + CO2 + Acyl-carrier protein (R02768, EC 2.3.1.179). Catalysed by 3-oxoacyl-[acyl-carrier-protein] synthase II: fabF_1.

## Other genes on the map
- atpB (A3L23_03279): ATP synthase subunit a [K02108]
- atpF (A3L23_03281): ATP synthase subunit b [K02109]
- atpE (A3L23_03280): ATP synthase subunit c [K02110]
- atpA (A3L23_03283): ATP synthase subunit alpha [K02111; EC 7.1.2.2, 7.2.2.1]
- atpD (A3L23_03285): ATP synthase subunit beta [K02112; EC 7.1.2.2, 7.2.2.1]
- atpH (A3L23_03282): ATP synthase subunit delta [K02113]
- atpC (A3L23_03286): ATP synthase epsilon chain [K02114]
- atpG (A3L23_03284): ATP synthase gamma chain [K02115]
- ctaD_1 (A3L23_04774): putative cytochrome c oxidase subunit 1 [K02274; EC 7.1.1.9]
- ctaD_2 (A3L23_05107): putative cytochrome c oxidase subunit 1 [K02274; EC 7.1.1.9]
- ctaC (A3L23_03901): Cytochrome c oxidase subunit 2 [K02275; EC 7.1.1.9]
- ctaE (A3L23_03908): putative cytochrome c oxidase subunit 3 [K02276; EC 7.1.1.9]
- nagB (A3L23_03247): Glucosamine-6-phosphate deaminase [K02564; EC 3.5.99.6]
- mauC (A3L23_02479): Amicyanin [K02638]
- pbpB (A3L23_03945): Penicillin-binding protein PbpB [K03587; EC 3.4.16.4]
- A3L23_01136: NADH dehydrogenase-like protein [K03885; EC 1.6.5.9]
- A3L23_02470: NADH dehydrogenase-like protein [K03885; EC 1.6.5.9]
- ndh (A3L23_02947): NADH dehydrogenase [K03885; EC 1.6.5.9]
- A3L23_04205: NADH dehydrogenase-like protein [K03885; EC 1.6.5.9]
- qcrC (A3L23_03907): Ubiquinol-cytochrome c reductase cytochrome c subunit [K03889; EC 7.1.1.8]
- qcrA (A3L23_03906): Ubiquinol-cytochrome c reductase iron-sulfur subunit [K03890; EC 7.1.1.8]
- qcrB (A3L23_03905): Ubiquinol-cytochrome c reductase cytochrome b subunit [K03891; EC 7.1.1.8]
- pbpA_2 (A3L23_01844): Penicillin-binding protein A [K05364]
- dacF (A3L23_00138): D-alanyl-D-alanine carboxypeptidase DacF [K07258; EC 3.4.16.4]
- dac (A3L23_02502): D-alanyl-D-alanine carboxypeptidase [K07259; EC 3.4.16.4, 3.4.21.-]
- pvdA_1 (A3L23_00820): L-ornithine N(5)-monooxygenase [K10531; EC 1.14.13.195, 1.14.13.196]
- pvdA_2 (A3L23_04976): L-ornithine N(5)-monooxygenase [K10531; EC 1.14.13.195, 1.14.13.196]
- aftA (A3L23_02040): Arabinofuranosyltransferase AftA [K13686; EC 2.4.2.46]
- aftB (A3L23_02024): Terminal beta-(1->2)-arabinofuranosyltransferase [K13687; EC 2.4.2.-]
- yihS (A3L23_02436): Sulfoquinovose isomerase [K18479; EC 5.3.1.31]
- desA3_1 (A3L23_00025): Stearoyl-CoA 9-desaturase [K22769; EC 1.14.19.-]
- desA3_2 (A3L23_00026): Stearoyl-CoA 9-desaturase [K22769; EC 1.14.19.-]
- desA3_3 (A3L23_00889): Stearoyl-CoA 9-desaturase [K22769; EC 1.14.19.-]
- desA3_4 (A3L23_03676): Stearoyl-CoA 9-desaturase [K22769; EC 1.14.19.-]
- A3L23_00027: Stearoyl-CoA 9-desaturase electron transfer partner [K22770]
- A3L23_00890: Stearoyl-CoA 9-desaturase electron transfer partner [K22770]
- A3L23_03675: Stearoyl-CoA 9-desaturase electron transfer partner [K22770]
- ctaF (A3L23_03902): Cytochrome c oxidase polypeptide 4 [K27109; EC 7.1.1.9]
- lytR_1 (A3L23_00053): Transcriptional regulator LytR [K27775]

## Modules complete in this genome
- Valine/isoleucine biosynthesis, pyruvate => valine / 2-oxobutanoate => isoleucine (M00019)
- Serine biosynthesis, glycerate-3P => serine (M00020)
- Shikimate pathway, phosphoenolpyruvate + erythrose-4P => chorismate (M00022)
- GABA (gamma-Aminobutyrate) shunt (M00027)
- Tetrahydrofolate biosynthesis, GTP => THF (M00126)
- C10-C20 isoprenoid biosynthesis, bacteria (M00364)
- C10-C20 isoprenoid biosynthesis, archaea (M00365)
- Histidine biosynthesis, PRPP => histidine (M00026)
- Ornithine biosynthesis, glutamate => ornithine (M00028)
- Methionine degradation (M00035)
- De novo purine biosynthesis, PRPP + glutamine => IMP (M00048)
- Adenine ribonucleotide biosynthesis, IMP => ADP,ATP (M00049)
- Guanine ribonucleotide biosynthesis, IMP => GDP,GTP (M00050)
- Pyrimidine ribonucleotide biosynthesis, UMP => UDP/UTP,CDP/CTP (M00052)
- Deoxyribonucleotide biosynthesis, ADP/GDP/CDP/UDP => dATP/dGTP/dCTP/dUTP (M00053)
- beta-Oxidation, acyl-CoA synthesis (M00086)
- NADH:quinone oxidoreductase, prokaryotes (M00144)
- Succinate dehydrogenase, prokaryotes (M00149)
- Citrate cycle, first carbon oxidation, oxaloacetate => 2-oxoglutarate (M00010)
- Citrate cycle, second carbon oxidation, 2-oxoglutarate => oxaloacetate (M00011)
- Glycolysis, core module involving three-carbon compounds (M00002)
- Gluconeogenesis, oxaloacetate => fructose-6P (M00003)
- Pentose phosphate pathway (Pentose phosphate cycle) (M00004)
- PRPP biosynthesis, ribose-5P => PRPP (M00005)
- Pentose phosphate pathway, oxidative phase, glucose-6P => ribulose-5P (M00006)
- Glycolysis (Embden-Meyerhof pathway), glucose => pyruvate (M00001)
- NAD biosynthesis, aspartate => quinolinate => NAD (M00115)
- Pentose phosphate pathway, non-oxidative phase, fructose-6P => ribose-5P (M00007)
- Citrate cycle (TCA cycle, Krebs cycle) (M00009)
- Proline biosynthesis, glutamate => proline (M00015)
- Lysine biosynthesis, succinyl-DAP pathway, aspartate => lysine (M00016)
- Threonine biosynthesis, aspartate => homoserine => threonine (M00018)
- Coenzyme A biosynthesis, pantothenate => CoA (M00120)
- Cobalamin biosynthesis, cobyrinate a,c-diamide => cobalamin (M00122)
- Biotin biosynthesis, pimeloyl-ACP/CoA => biotin (M00123)
- C5 isoprenoid biosynthesis, non-mevalonate pathway (M00096)
- Lycopene biosynthesis, geranylgeranyl-PP => lycopene (M00097)
- Propanoyl-CoA metabolism, propanoyl-CoA => succinyl-CoA (M00741)
- Purine degradation, xanthine => urea (M00546)
- Cytochrome bc1 complex respiratory unit (M00151)
- Cytochrome c oxidase, prokaryotes (M00155)
- UDP-Glc biosynthesis, Glc => UDP-Glc (M00549)
- Betaine biosynthesis, choline => betaine (M00555)
- Glycine cleavage system (M00621)
- Galactose degradation, Leloir pathway, galactose => alpha-D-glucose-1P (M00632)
- UDP-Gal biosynthesis, Gal => UDP-Gal (M00554)
- Isoleucine biosynthesis, threonine => 2-oxobutanoate => isoleucine (M00570)
- F-type ATPase, prokaryotes and chloroplasts (M00157)
- Phosphate acetyltransferase-acetate kinase pathway, acetyl-CoA => acetate (M00579)
- Leucine biosynthesis, 2-oxoisovalerate => 2-oxoisocaproate (M00432)
- Fatty acid biosynthesis, initiation (M00082)
- Fatty acid biosynthesis, elongation (M00083)
- Pyruvate oxidation, pyruvate => acetyl-CoA (M00307)
- beta-Oxidation (M00087)
- Phosphatidylethanolamine (PE) biosynthesis, PA => PS => PE (M00093)
- Arginine biosynthesis, ornithine => arginine (M00844)
- Siroheme biosynthesis, glutamyl-tRNA => siroheme (M00846)
- dTDP-L-Rha biosynthesis, Glc-1P => dTDP-L-Rha (M00793)
- Glycogen biosynthesis, glucose-1P => glycogen/starch (M00854)
- Lipoic acid biosynthesis, plants and bacteria, octanoyl-ACP => dihydrolipoyl-E2/H (M00881)
- Pyrimidine deoxyribonucleotide biosynthesis, UDP => dTTP (M00938)
- Proline degradation, proline => glutamate (M00970)
- Guanine ribonucleotide degradation, GMP => Urate (M00959)
- Heme biosynthesis, bacteria, glutamyl-tRNA => coproporphyrin III => heme (M00926)
- UDP-GlcNAc biosynthesis, prokaryotes, Fru-6P => UDP-GlcNAc (M00909)
- Adenine ribonucleotide degradation, AMP => Urate (M00958)
- Pyridoxal phosphate biosynthesis, R5P + glyceraldehyde-3P + glutamine => pyridoxal-P (M00916)
- Thiamine salvage pathway, HMP/HET => TMP (M00899)
- UDP-MurNAc biosynthesis, Fru-6P => UDP-MurNAc (M00995)
- Galactofuranan biosynthesis, decaprenyl phosphate + UDP-GlcNAc (+ dTDP-Rha/UDP-Galf) => GL-5 (M00888)
- UDP-Galf biosynthesis, UDP-Glc => UDP-Galf (M01004)
- Meromycolic acid biosynthesis, initiation and elongation FAS II (KasA) (M00885)
- GDP-Man biosynthesis, Fru-6P => GDP-Man (M01000)
